AGORA 1.03 Ruminococcus callidus ATCC 2776001: Glycolysis/gluconeogenesis
Organism: Ruminococcus callidus ATCC 2776001
24 reactions and 27 genes.

- acetate + ATP + CoA → Acetyl-CoA + AMP + Diphosphate in the cytosol. Acetyl Coenzyme A Synthetase (EC 6.2.1.1), no gene assigned.
- ethanol + NAD+ ⇌ acetaldehyde + H+ + NADH in the cytosol. alcohol dehydrogenase (ethanol) (EC 1.1.1.1, 1.1.1.71), encoded by (g.215865.CDS.1908 or g.215865.CDS.801 or g.215865.CDS.2782) or (g.215865.CDS.2782 or g.215865.CDS.801 or g.215865.CDS.1908).
- D-Glycerate 2-phosphate ⇌ H2O + Phosphoenolpyruvate in the cytosol. Enolase (EC 4.2.1.11), encoded by g.215865.CDS.1198.
- ADP + H+ + Phosphoenolpyruvate → ATP + pyruvate in the cytosol. Pyruvate Kinase (EC 2.7.1.40), encoded by g.215865.CDS.204.
- (S)-lactate + NAD+ ⇌ H+ + NADH + pyruvate in the cytosol. L-Lactate Dehydrogenase (EC 1.1.1.27), encoded by g.215865.CDS.1826 or g.215865.CDS.1826.
- ATP + phosphate + pyruvate → AMP + H+ + Phosphoenolpyruvate + Diphosphate in the cytosol. Pyruvate,phosphate dikinase. (EC 2.7.9.1), encoded by g.215865.CDS.1693.
- ATP + D-Fructose 1-phosphate → ADP + D-Fructose 1,6-bisphosphate + H+ in the cytosol. fructose-1-phosphate kinase (EC 2.7.1.56), encoded by (g.215865.CDS.2168 and unknown gene) or (g.215865.CDS.1865 or g.215865.CDS.2523).
- D-Fructose 1,6-bisphosphate ⇌ Dihydroxyacetone phosphate + Glyceraldehyde 3-phosphate in the cytosol. Fructose-Bisphosphate Aldolase (EC 4.1.2.13), encoded by g.215865.CDS.2283.
- Dihydroxyacetone phosphate ⇌ Glyceraldehyde 3-phosphate in the cytosol. Triose-Phosphate Isomerase (EC 5.3.1.1), encoded by g.215865.CDS.711.
- Glyceraldehyde 3-phosphate + NAD+ + phosphate ⇌ 3-Phospho-D-glyceroyl phosphate + H+ + NADH in the cytosol. Glyceraldehyde-3-Phosphate Dehydrogenase (EC 1.2.1.12, 1.2.1.59), encoded by g.215865.CDS.1633.
- 3-Phospho-D-glyceroyl phosphate ⇌ 2,3-bisphosphonato-D-glycerate(5-) + H+ in the cytosol. Diphosphoglyceromutase (EC 5.4.2.4), encoded by g.215865.CDS.1967.
- 3-Phospho-D-glycerate + ATP ⇌ 3-Phospho-D-glyceroyl phosphate + ADP in the cytosol. Phosphoglycerate Kinase (EC 2.7.2.3), encoded by g.215865.CDS.910.
- D-Fructose 1,6-bisphosphate + H2O → D-Fructose 6-phosphate + phosphate in the cytosol. Fructose-Bisphosphatase (EC 3.1.3.11), encoded by g.215865.CDS.1702 or g.215865.CDS.2856.
- beta-D-glucose 6-phosphate ⇌ D-Fructose 6-phosphate in the cytosol. beta-D-Glucose 6-phosphate ketol-isomerase (EC 5.3.1.9), encoded by g.215865.CDS.2665.
- ATP + D-Fructose 6-phosphate → ADP + D-Fructose 1,6-bisphosphate + H+ in the cytosol. Phosphofructokinase (EC 2.7.1.11), encoded by g.215865.CDS.2549 or g.215865.CDS.269 or g.215865.CDS.605.
- D-Glucose 6-phosphate ⇌ D-Fructose 6-phosphate in the cytosol. Glucose-6-Phosphate Isomerase (EC 5.3.1.9), encoded by g.215865.CDS.2665.
- ATP + D-Glucose 1-phosphate + H+ → ADP alpha-D-glucoside(2-) + Diphosphate in the cytosol. glucose-1-phosphate adenylyltransferase (EC 2.7.7.27), encoded by g.215865.CDS.697 and g.215865.CDS.317.
- ATP + D-glucose → ADP + D-Glucose 6-phosphate + H+ in the cytosol. Hexokinase (D-Glucose:ATP) (EC 2.7.1.1, 2.7.1.2), encoded by g.215865.CDS.2288.
- D-Glucose 6-phosphate ⇌ beta-D-glucose 6-phosphate in the cytosol. alpha-D-Glucose 6-phosphate ketol-isomerase (EC 5.1.3.15, 5.3.1.9), encoded by g.215865.CDS.2665.
- D-Glucose 1-phosphate ⇌ D-Glucose 6-phosphate in the cytosol. Phosphoglucomutase (EC 5.4.2.2, 5.4.2.5, 5.4.2.8), no gene assigned.
- ATP + beta D-glucose → ADP + beta-D-glucose 6-phosphate + H+ in the cytosol. ATPD-glucose 6-phosphotransferase, encoded by g.215865.CDS.2288.
- GTP + Oxaloacetate → CO2 + GDP + Phosphoenolpyruvate in the cytosol. Phosphoenolpyruvate Carboxykinase (GTP), encoded by g.215865.CDS.2066 or g.215865.CDS.179.
- ATP + D-Tagatose 6-phosphate → ADP + H+ + D-Tagatose 1,6-biphosphate in the cytosol. Phosphofructokinase (EC 2.7.1.11, 2.7.1.144, 2.7.1.56), encoded by (g.215865.CDS.2168 and unknown gene) or (g.215865.CDS.605 or g.215865.CDS.269 or g.215865.CDS.2549) or (g.215865.CDS.1865 or g.215865.CDS.2523).
- D-Glycerate 2-phosphate ⇌ 3-Phospho-D-glycerate in the cytosol. Phosphoglycerate Mutase (EC 5.4.2.1, 5.4.2.11, 5.4.2.12), encoded by g.215865.CDS.300.